A KEGG organism pathway
Organism: Lysinibacillus sphaericus (Prokaryotes > Bacteria > Bacilli > Lysinibacillus)
The steps and any description are KEGG's general ones. This genome's genes are matched to them by orthology.

Reaction sequence 1
Step 1: Oxaloacetate + Acetyl-CoA => Citrate. Citrate + CoA <=> Acetyl-CoA + H2O + Oxaloacetate (R00351, EC 2.3.3.1). Catalysed by citrate synthase: Bsph_2971.
Step 2: Citrate => Isocitrate. Citrate <=> cis-Aconitate + H2O (R01325, EC 4.2.1.3). Catalysed by aconitate hydratase: Bsph_3053. Then: Isocitrate <=> cis-Aconitate + H2O (R01900, EC 4.2.1.3). Catalysed by aconitate hydratase: Bsph_3053. Alternatively: Citrate <=> Isocitrate (R01324, EC 4.2.1.3). Catalysed by aconitate hydratase: Bsph_3053.
Step 3: Isocitrate => 2-Oxoglutarate. Isocitrate + NADP+ <=> Oxalosuccinate + NADPH + H+ (R01899, EC 1.1.1.42). Catalysed by isocitrate dehydrogenase: Bsph_4121. Then: Oxalosuccinate <=> 2-Oxoglutarate + CO2 (R00268, EC 1.1.1.42). Catalysed by isocitrate dehydrogenase: Bsph_4121. Alternatively: Isocitrate + NADP+ <=> 2-Oxoglutarate + CO2 + NADPH + H+ (R00267, EC 1.1.1.42). Catalysed by isocitrate dehydrogenase: Bsph_4121.

Reaction sequence 2
Step 1: L-Glutamate => N-Acetyl-L-glutamate. Acetyl-CoA + L-Glutamate <=> CoA + N-Acetyl-L-glutamate (R00259, EC 2.3.1.1). Catalysed by glutamate N-acetyltransferase / amino-acid N-acetyltransferase: argJ (Bsph_4194).
Step 2: N-Acetyl-L-glutamate => N-Acetyl-L-glutamate 5-phosphate. ATP + N-Acetyl-L-glutamate <=> ADP + N-Acetyl-L-glutamate 5-phosphate (R02649, EC 2.7.2.8). Catalysed by acetylglutamate kinase: Bsph_4193.
Step 3: N-Acetyl-L-glutamate 5-phosphate => N-Acetyl-L-glutamate 5-semialdehyde. N-Acetyl-L-glutamate 5-semialdehyde + Orthophosphate + NADP+ <=> N-Acetyl-L-glutamate 5-phosphate + NADPH + H+ (R03443, EC 1.2.1.38). Catalysed by N-acetyl-gamma-glutamyl-phosphate reductase: Bsph_4195.
Step 4: N-Acetyl-L-glutamate 5-semialdehyde => N-Acetylornithine. N-Acetylornithine + 2-Oxoglutarate <=> N-Acetyl-L-glutamate 5-semialdehyde + L-Glutamate (R02283, EC 2.6.1.11). Catalysed by acetylornithine/N-succinyldiaminopimelate aminotransferase: Bsph_4192.
Step 5: N-Acetylornithine => L-Ornithine. N-Acetylornithine + L-Glutamate <=> L-Ornithine + N-Acetyl-L-glutamate (R02282, EC 2.3.1.35). Catalysed by glutamate N-acetyltransferase / amino-acid N-acetyltransferase: argJ.

Reaction sequence 3
Step 1: 3-Methyl-2-oxobutanoic acid + Acetyl-CoA => alpha-Isopropylmalate. alpha-Isopropylmalate + CoA <=> Acetyl-CoA + 3-Methyl-2-oxobutanoic acid + H2O (R01213, EC 2.3.3.13). Catalysed by 2-isopropylmalate synthase: Bsph_3386, Bsph_4426.
Step 2: alpha-Isopropylmalate => (2R,3S)-3-Isopropylmalate. alpha-Isopropylmalate <=> 2-Isopropylmaleate + H2O (R03968, EC 4.2.1.33). Catalysed by 3-isopropylmalate/(R)-2-methylmalate dehydratase large subunit: Bsph_3384; 3-isopropylmalate/(R)-2-methylmalate dehydratase small subunit: Bsph_3383. Then: (2R,3S)-3-Isopropylmalate <=> 2-Isopropylmaleate + H2O (R04001, EC 4.2.1.33). Catalysed by 3-isopropylmalate/(R)-2-methylmalate dehydratase large subunit: Bsph_3384; 3-isopropylmalate/(R)-2-methylmalate dehydratase small subunit: Bsph_3383.
Step 3: (2R,3S)-3-Isopropylmalate => 4-Methyl-2-oxopentanoate. (2R,3S)-3-Isopropylmalate + NAD+ <=> (2S)-2-Isopropyl-3-oxosuccinate + NADH + H+ (R04426, EC 1.1.1.85). Catalysed by 3-isopropylmalate dehydrogenase: Bsph_3385. Then: 4-Methyl-2-oxopentanoate + CO2 <=> (2S)-2-Isopropyl-3-oxosuccinate (R01652). Non-enzymatic.

Reaction sequence 4 (genes listed for only part of it)
Step 1: Pyruvate => (S)-2-Acetolactate. (S)-2-Acetolactate + CO2 <=> 2 Pyruvate (R00226, EC 2.2.1.6). Catalysed by acetolactate synthase I/II/III large subunit: Bsph_3389, Bsph_4726; acetolactate synthase I/III small subunit: Bsph_3388.
Step 2: (S)-2-Acetolactate <=> 3-Hydroxy-3-methyl-2-oxobutanoic acid (R05071, EC 1.1.1.86). Catalysed by ketol-acid reductoisomerase: Bsph_3387.
Step 3: 3-Hydroxy-3-methyl-2-oxobutanoic acid => (R)-2,3-Dihydroxy-3-methylbutanoate. (R)-2,3-Dihydroxy-3-methylbutanoate + NADP+ <=> 3-Hydroxy-3-methyl-2-oxobutanoic acid + NADPH + H+ (R04440, EC 1.1.1.86). Catalysed by ketol-acid reductoisomerase: Bsph_3387.
* Alternative to steps 2-3: (S)-2-Acetolactate => (R)-2,3-Dihydroxy-3-methylbutanoate. (R)-2,3-Dihydroxy-3-methylbutanoate + NADP+ <=> (S)-2-Acetolactate + NADPH + H+ (R04439, EC 1.1.1.86). Catalysed by ketol-acid reductoisomerase: Bsph_3387.
Step 4: (R)-2,3-Dihydroxy-3-methylbutanoate => 3-Methyl-2-oxobutanoic acid. (R)-2,3-Dihydroxy-3-methylbutanoate <=> 3-Methyl-2-oxobutanoic acid + H2O (R04441, EC 4.2.1.9). Catalysed by dihydroxy-acid dehydratase: Bsph_3390.
Step 5: 3-Methyl-2-oxobutanoic acid <=> L-Valine. Reaction R01214. No gene is listed for this step.
Step 6: New starting compound: 2-Oxobutanoate => (S)-2-Aceto-2-hydroxybutanoate. Pyruvate + 2-Oxobutanoate <=> (S)-2-Aceto-2-hydroxybutanoate + CO2 (R08648, EC 2.2.1.6). Catalysed by acetolactate synthase I/II/III large subunit: Bsph_3389, Bsph_4726; acetolactate synthase I/III small subunit: Bsph_3388.
Step 7: (S)-2-Aceto-2-hydroxybutanoate <=> (R)-3-Hydroxy-3-methyl-2-oxopentanoate (R05069, EC 1.1.1.86). Catalysed by ketol-acid reductoisomerase: Bsph_3387.
Step 8: (R)-3-Hydroxy-3-methyl-2-oxopentanoate => (R)-2,3-Dihydroxy-3-methylpentanoate. (R)-2,3-Dihydroxy-3-methylpentanoate + NADP+ <=> (R)-3-Hydroxy-3-methyl-2-oxopentanoate + NADPH + H+ (R05068, EC 1.1.1.86). Catalysed by ketol-acid reductoisomerase: Bsph_3387.
Step 9: (R)-2,3-Dihydroxy-3-methylpentanoate => (S)-3-Methyl-2-oxopentanoic acid. (R)-2,3-Dihydroxy-3-methylpentanoate <=> (S)-3-Methyl-2-oxopentanoic acid + H2O (R05070, EC 4.2.1.9). Catalysed by dihydroxy-acid dehydratase: Bsph_3390.
Step 10: (S)-3-Methyl-2-oxopentanoic acid <=> L-Isoleucine. Reaction R02199. No gene is listed for this step.

Reaction sequence 5 (genes listed for only part of it)
Step 1: Pyruvate => (R)-2-Methylmalate. Reaction R07399. No gene is listed for this step.
Step 2: (R)-2-Methylmalate => 2-Methylmaleate. (R)-2-Methylmalate <=> 2-Methylmaleate + H2O (R03896, EC 4.2.1.35). Catalysed by 3-isopropylmalate/(R)-2-methylmalate dehydratase large subunit: Bsph_3384; 3-isopropylmalate/(R)-2-methylmalate dehydratase small subunit: Bsph_3383.
Step 3: 2-Methylmaleate => D-erythro-3-Methylmalate. 2-Methylmaleate + H2O <=> D-erythro-3-Methylmalate (R03898, EC 4.2.1.35). Catalysed by 3-isopropylmalate/(R)-2-methylmalate dehydratase large subunit: Bsph_3384; 3-isopropylmalate/(R)-2-methylmalate dehydratase small subunit: Bsph_3383.
Step 4: D-erythro-3-Methylmalate => 2-Oxobutanoate. 2-Oxobutanoate + CO2 + NADH + H+ <=> D-erythro-3-Methylmalate + NAD+ (R00994, EC 1.1.1.85). Catalysed by 3-isopropylmalate dehydrogenase: Bsph_3385.

Further reactions
* L-Aspartate => 4-Phospho-L-aspartate. ATP + L-Aspartate <=> ADP + 4-Phospho-L-aspartate (R00480, EC 2.7.2.4). Catalysed by aspartate kinase: Bsph_2439, Bsph_4056.
* 4-Phospho-L-aspartate => L-Aspartate 4-semialdehyde. L-Aspartate 4-semialdehyde + Orthophosphate + NADP+ <=> 4-Phospho-L-aspartate + NADPH + H+ (R02291, EC 1.2.1.11). Catalysed by aspartate-semialdehyde dehydrogenase: Bsph_1612.
* Links 2-Oxoglutarate + L-Phenylalanine and L-Glutamate + Phenylpyruvate. L-Phenylalanine + 2-Oxoglutarate <=> Phenylpyruvate + L-Glutamate (R00694, EC 2.6.1.1). Catalysed by aspartate aminotransferase: Bsph_2073.
* Links 2-Oxoglutarate + L-Tyrosine and L-Glutamate + 3-(4-Hydroxyphenyl)pyruvate. L-Tyrosine + 2-Oxoglutarate <=> 3-(4-Hydroxyphenyl)pyruvate + L-Glutamate (R00734, EC 2.6.1.1). Catalysed by aspartate aminotransferase: Bsph_2073.
* 2-Oxoglutarate => Succinyl-CoA. 2 Reduced ferredoxin + Succinyl-CoA + CO2 + 2 H+ <=> 2 Oxidized ferredoxin + 2-Oxoglutarate + CoA (R01197, EC 1.2.7.11, 1.2.7.3). Catalysed by 2-oxoglutarate/2-oxoacid ferredoxin oxidoreductase subunit alpha: korA (Bsph_1641); 2-oxoglutarate/2-oxoacid ferredoxin oxidoreductase subunit beta: korB (Bsph_1642).
* 2-Oxoglutarate => Succinyl-CoA. 2-Oxoglutarate + CoA + NAD+ <=> Succinyl-CoA + CO2 + NADH + H+ (R08549, EC 1.2.1.105). Catalysed by 2-oxoglutarate dehydrogenase E1 component: Bsph_2785; dihydrolipoyl dehydrogenase: Bsph_1277, Bsph_1366, Bsph_3495; 2-oxoglutarate dehydrogenase E2 component (dihydrolipoamide succinyltransferase): Bsph_2786.
* 2-Oxoadipate => Glutaryl-CoA. 2-Oxoadipate + CoA + NAD+ <=> Glutaryl-CoA + CO2 + NADH + H+ (R01933, EC 1.2.1.-). Catalysed by dihydrolipoyl dehydrogenase: Bsph_1277, Bsph_1366, Bsph_3495; 2-oxoglutarate dehydrogenase E2 component (dihydrolipoamide succinyltransferase): Bsph_2786.
* 2-Oxoadipate <=> L-2-Aminoadipate. L-2-Aminoadipate + 2-Oxoglutarate <=> 2-Oxoadipate + L-Glutamate (R01939, EC 2.6.1.39). Catalysed by 2-aminoadipate transaminase: Bsph_3462.
* Pyruvate => Acetyl-CoA. Pyruvate + CoA + NAD+ <=> Acetyl-CoA + CO2 + NADH + H+ (R00209, EC 1.2.1.104). Catalysed by pyruvate dehydrogenase E1 component subunit alpha: Bsph_1363; pyruvate dehydrogenase E1 component subunit beta: Bsph_1364; dihydrolipoyl dehydrogenase: Bsph_1277, Bsph_1366, Bsph_3495; pyruvate dehydrogenase E2 component (dihydrolipoyllysine-residue acetyltransferase): Bsph_1365.
* Pyruvate => Acetyl-CoA. 2 Reduced ferredoxin + Acetyl-CoA + CO2 + 2 H+ <=> 2 Oxidized ferredoxin + Pyruvate + CoA (R01196, EC 1.2.7.11). Catalysed by 2-oxoglutarate/2-oxoacid ferredoxin oxidoreductase subunit alpha: korA; 2-oxoglutarate/2-oxoacid ferredoxin oxidoreductase subunit beta: korB.
* 3-Methyl-2-oxobutanoic acid => 2-Methylpropanoyl-CoA. 3-Methyl-2-oxobutanoic acid + CoA + NAD+ <=> 2-Methylpropanoyl-CoA + CO2 + NADH + H+ (R01210, EC 1.2.1.25). Catalysed by 2-oxoisovalerate dehydrogenase E1 component subunit alpha: Bsph_3494; 2-oxoisovalerate dehydrogenase E1 component subunit beta: Bsph_3493; dihydrolipoyl dehydrogenase: Bsph_1277, Bsph_1366, Bsph_3495; 2-oxoisovalerate dehydrogenase E2 component (dihydrolipoyl transacylase): Bsph_3492.
* (S)-3-Methyl-2-oxopentanoic acid => (S)-2-Methylbutanoyl-CoA. (S)-3-Methyl-2-oxopentanoic acid + CoA + NAD+ <=> (S)-2-Methylbutanoyl-CoA + CO2 + NADH + H+ (R03171, EC 1.2.1.25). Catalysed by 2-oxoisovalerate dehydrogenase E1 component subunit alpha: Bsph_3494; 2-oxoisovalerate dehydrogenase E1 component subunit beta: Bsph_3493; dihydrolipoyl dehydrogenase: Bsph_1277, Bsph_1366, Bsph_3495; 2-oxoisovalerate dehydrogenase E2 component (dihydrolipoyl transacylase): Bsph_3492.
* Oxaloacetate <=> L-Aspartate. L-Aspartate + 2-Oxoglutarate <=> Oxaloacetate + L-Glutamate (R00355, EC 2.6.1.1). Catalysed by aspartate aminotransferase: Bsph_2073.
* alpha-Isopropylmalate => (2R,3S)-3-Isopropylmalate. (2R,3S)-3-Isopropylmalate <=> alpha-Isopropylmalate (R10170, EC 4.2.1.33). Catalysed by 3-isopropylmalate/(R)-2-methylmalate dehydratase large subunit: Bsph_3384; 3-isopropylmalate/(R)-2-methylmalate dehydratase small subunit: Bsph_3383.
* (2R,3S)-3-Isopropylmalate => 4-Methyl-2-oxopentanoate. (2R,3S)-3-Isopropylmalate + NAD+ <=> 4-Methyl-2-oxopentanoate + CO2 + NADH + H+ (R10052, EC 1.1.1.85). Catalysed by 3-isopropylmalate dehydrogenase: Bsph_3385.
* 4-Methyl-2-oxopentanoate => 3-Methylbutanoyl-CoA. 4-Methyl-2-oxopentanoate + CoA + NAD+ <=> 3-Methylbutanoyl-CoA + CO2 + NADH + H+ (R01651, EC 1.2.1.25). Catalysed by 2-oxoisovalerate dehydrogenase E1 component subunit alpha: Bsph_3494; 2-oxoisovalerate dehydrogenase E1 component subunit beta: Bsph_3493; dihydrolipoyl dehydrogenase: Bsph_1277, Bsph_1366, Bsph_3495; 2-oxoisovalerate dehydrogenase E2 component (dihydrolipoyl transacylase): Bsph_3492.
* L-Alanine <=> Pyruvate. L-Alanine + Glyoxylate <=> Pyruvate + Glycine (R00369, EC 2.6.1.-). Catalysed by 2-aminoadipate transaminase: Bsph_3462.
* 2-(2'-Methylthio)ethylmalic acid <=> 3-(2'-Methylthio)ethylmalic acid (R08620, EC 4.2.1.170). Catalysed by 3-isopropylmalate/(R)-2-methylmalate dehydratase large subunit: Bsph_3384.
* 2-(3'-Methylthio)propylmalic acid <=> 3-(3'-Methylthio)propylmalic acid (R08624, EC 4.2.1.170). Catalysed by 3-isopropylmalate/(R)-2-methylmalate dehydratase large subunit: Bsph_3384.
* 2-(4'-Methylthio)butylmalic acid <=> 3-(4'-Methylthio)butylmalic acid (R08628, EC 4.2.1.170). Catalysed by 3-isopropylmalate/(R)-2-methylmalate dehydratase large subunit: Bsph_3384.
* 2-(5'-Methylthio)pentylmalic acid <=> 3-(5'-Methylthio)pentylmalic acid (R08634, EC 4.2.1.170). Catalysed by 3-isopropylmalate/(R)-2-methylmalate dehydratase large subunit: Bsph_3384.
* 2-(6'-Methylthio)hexylmalic acid <=> 3-(6'-Methylthio)hexylmalic acid (R08641, EC 4.2.1.170). Catalysed by 3-isopropylmalate/(R)-2-methylmalate dehydratase large subunit: Bsph_3384.
* 2-(7'-Methylthio)heptylmalic acid <=> 3-(7'-Methylthio)heptylmalic acid (R08645, EC 4.2.1.170). Catalysed by 3-isopropylmalate/(R)-2-methylmalate dehydratase large subunit: Bsph_3384.

Name of this pathway: 2-Oxocarboxylic acid metabolism - Lysinibacillus sphaericus
KEGG pathway lsp01210
Class: Pathway map

Modules complete in this genome
* Ornithine biosynthesis, glutamate => ornithine (M00028)
* Citrate cycle, first carbon oxidation, oxaloacetate => 2-oxoglutarate (M00010)
* Citrate cycle, second carbon oxidation, 2-oxoglutarate => oxaloacetate (M00011)
* Leucine biosynthesis, 2-oxoisovalerate => 2-oxoisocaproate (M00432)
* Pyruvate oxidation, pyruvate => acetyl-CoA (M00307)
